Ubiquinone and other terpenoid-quinone biosynthesis in an organism or community that the file does not name
Subsystem of bin78.mdl (vicru93/Community-scale-metabolic-modelling-in-AD), a genome-scale metabolic model of an organism or community that the file does not name. It holds 10 reactions and 15 genes.
The model file names no subsystems; reactions are grouped by the subsystem or pathway that their identifiers have in BiGG, VMH, KEGG or MetaCyc, so a group may be only a fragment of its pathway.

- 2-Oxoglutarate + L-Tyrosine <=> L-Glutamate + p-hydroxyphenylpyruvate in the cytosol. L-Tyrosine:2-oxoglutarate aminotransferase (EC 2.6.1.5, 2.6.1.1, 2.6.1.9, 2.6.1.57), encoded by (bin78.fa_assembly.RAST.CDS.1679 and bin78.fa_assembly.RAST.CDS.543_mRNA and bin78.fa_assembly.RAST.CDS.1697 and bin78.fa_assembly.RAST.CDS.1747_mRNA and bin78.fa_assembly.RAST.CDS.1837_mRNA and bin78.fa_assembly.RAST.CDS.1679_mRNA and bin78.fa_assembly.RAST.CDS.1529_mRNA and bin78.fa_assembly.RAST.CDS.1747 and bin78.fa_assembly.RAST.CDS.1529 and bin78.fa_assembly.RAST.CDS.543 and bin78.fa_assembly.RAST.CDS.1462_mRNA and bin78.fa_assembly.RAST.CDS.1462 and bin78.fa_assembly.RAST.CDS.1837) or bin78.fa_assembly.RAST.CDS.1697 or (bin78.fa_assembly.RAST.CDS.1405 and bin78.fa_assembly.RAST.CDS.1405_mRNA). Rhea 15096; KEGG R00734; MetaNetX MNXR105000.
- Chorismate => 4-Hydroxybenzoate + Pyruvate in the cytosol. chorismate pyruvate-lyase (4-hydroxybenzoate-forming) (EC 4.1.3.40), no gene assigned. Rhea 16506, 16508; KEGG R01302; MetaNetX MNXR96711.
- 4-Hydroxybenzoate + Farnesylfarnesylgeraniol => 3-Octaprenyl-4-hydroxybenzoate + PPi + H+ in the cytosol. all-trans-octaprenyl-diphosphate:4-hydroxybenzoate 3-octaprenyltransferase (EC 2.5.1.-, 2.5.1.39), no gene assigned. Rhea 27783, 27785; KEGG R05615; MetaNetX MNXR100566.
- H+ + 3-Octaprenyl-4-hydroxybenzoate => CO2 + 2-Octaprenylphenol in the cytosol. 3-octaprenyl-4-hydroxybenzoate carboxy-lyase (EC 4.1.1.-), no gene assigned. Rhea 27781, 27779; KEGG R04986; MetaNetX MNXR102201.
- Chorismate => Isochorismate in the cytosol. Chorismate hydroxymutase (EC 5.4.4.2, 5.4.99.6), no gene assigned. Rhea 18988; KEGG R01717; MetaNetX MNXR100784.
- Isochorismate + 2-Oxoglutarate + H+ => CO2 + 2-Succinyl-5-enolpyruvyl-6-hydroxy-3-cyclohexene-1-carboxylate in the cytosol. 2-succinyl-5-enolpyruvyl-6-hydroxy-3-cyclohexene-1-carboxylate synthase (EC 2.2.1.9), no gene assigned. Rhea 25594, 25596; KEGG R08165; MetaNetX MNXR104329, MNXR115179.
- 2-Succinyl-5-enolpyruvyl-6-hydroxy-3-cyclohexene-1-carboxylate => SHCHC + Pyruvate in the cytosol. 2-succinyl-6-hydroxy-2,4-cyclohexadiene-1-carboxylate synthase (EC 4.2.99.20), no gene assigned. Rhea 25600, 25598; KEGG R08166; MetaNetX MNXR122756, MNXR111742.
- SHCHC => H2O + Succinylbenzoate in the cytosol. (1R,6R)-6-hydroxy-2-succinylcyclohexa-2,4-diene-1-carboxylate hydrolyase (2-succinylbenzoate-forming) (EC 4.2.1.113), no gene assigned. Rhea 10197, 10199; KEGG R04031; MetaNetX MNXR108605.
- Succinylbenzoate + ATP + CoA => PPi + AMP + H+ + Succinylbenzoyl-CoA in the cytosol. O-Succinylbenzoate:CoA ligase (AMP-forming) (EC 6.2.1.26), no gene assigned. Rhea 17012, 17010; KEGG R04030; MetaNetX MNXR142014, MNXR104612.
- S-Adenosyl-L-methionine + 2-Octaprenyl-6-hydroxyphenol => S-Adenosyl-homocysteine + H+ + 2-Octaprenyl-6-methoxyphenol in the cytosol. S-adenosyl-L-methionine:3-(all-trans-octaprenyl)benzene-1,2-diol 2-O-methyltransferase (EC 2.1.1.222), no gene assigned. Rhea 27773, 27771; KEGG R04988; MetaNetX MNXR102170.

Genes: bin78.fa_assembly.RAST.CDS.1679, bin78.fa_assembly.RAST.CDS.543_mRNA, bin78.fa_assembly.RAST.CDS.1697, bin78.fa_assembly.RAST.CDS.1747_mRNA, bin78.fa_assembly.RAST.CDS.1837_mRNA, bin78.fa_assembly.RAST.CDS.1679_mRNA, bin78.fa_assembly.RAST.CDS.1529_mRNA, bin78.fa_assembly.RAST.CDS.1747, bin78.fa_assembly.RAST.CDS.1529, bin78.fa_assembly.RAST.CDS.543, bin78.fa_assembly.RAST.CDS.1462_mRNA, bin78.fa_assembly.RAST.CDS.1462, bin78.fa_assembly.RAST.CDS.1837, bin78.fa_assembly.RAST.CDS.1405, bin78.fa_assembly.RAST.CDS.1405_mRNA